Glycerophospholipid metabolism in Escherichia coli DEC4E (part 2 of 2)
Subsystem of AGORA2 Escherichia coli DEC4E, a genome-scale metabolic model of Escherichia coli DEC4E, version 2.01. It holds 205 reactions and 74 genes.

reaction | equation | compartment | EC | gene rule | PMID
G3PATI14: isotetradecanoyl-glycerol-3-phosphate O-acyltransferase | Glycerol 3-phosphate + H+ + fa1coa,Iso-C14:0 CoA Isotetradecanoyl-CoA => 1-isotetradecanoyl-sn-glycerol 3-phosphate (12-methyl-tridecanoyl, iso-C14) + CoA | cytosol | 2.3.1.15 | (BC73_RS18635 or WP_001272796.1) or (BC73_RS06720 and BC73_RS17255) | -
ACOAAGPATI14: isotetradecanoyl-1-acylglycerol-3-phosphate O-acyltransferase | 1-isotetradecanoyl-sn-glycerol 3-phosphate (12-methyl-tridecanoyl, iso-C14) + fa1coa,Iso-C14:0 CoA Isotetradecanoyl-CoA => CoA + H+ + 1,2-diisotetradecanoyl-sn-glycerol 3-phosphate (12-methyl-tridecanoyl, iso-C14) | cytosol | 2.3.1.51 | WP_001302735.1 | -
DASYNI14: isotetradecanoyl-phosphatidate cytidylyltransferase | CTP + H+ + 1,2-diisotetradecanoyl-sn-glycerol 3-phosphate (12-methyl-tridecanoyl, iso-C14) => CDP-1,2-diisotetradecanoylglycerol (12-methyl-tridecanoyl, iso-C14) + Diphosphate | cytosol | 2.7.7.41 | BC73_RS15300 or WP_000922446.1 or WP_000890958.1 or BC73_RS23580 | -
PGSAI14: isotetradecanoyl-CDPdiacylglycerolsn-glycerol-3-phosphate 3-phosphatidyltransferase | CDP-1,2-diisotetradecanoylglycerol (12-methyl-tridecanoyl, iso-C14) + Glycerol 3-phosphate => CMP + H+ + Phosphatidylglycerophosphate (12-methyltridecanoyl, iso-C14) | cytosol | 2.7.8.5 | WP_001160187.1 or BC73_RS12835 or BC73_RS15295 | -
PGPPI14: isotetradecanoyl-Phosphatidylglycerophosphate phosphohydrolase | H2O + Phosphatidylglycerophosphate (12-methyltridecanoyl, iso-C14) => Phosphatidylglycerol (12-methyltridecanoyl, iso-C14) + phosphate | cytosol | 3.1.3.27 | (BC73_RS22200 or WP_000154043.1) or (BC73_RS14870 or WP_001256538.1) | -
PSSAI14: isotetradecanoyl-CDPdiacylglycerol-serine O-phosphatidyltransferase | CDP-1,2-diisotetradecanoylglycerol (12-methyl-tridecanoyl, iso-C14) + L-serine => CMP + H+ + Phosphatidylserine (12-methyl-tridecanoyl, iso-C14) | cytosol | 2.7.8.8 | BC73_RS09020 | -
PSDI14: isotetradecanoyl-phosphatidylserine decarboxylase | H+ + Phosphatidylserine (12-methyl-tridecanoyl, iso-C14) => CO2 + Phosphatidylethanolamine (12-methyl-tridecanoyl, iso-C14) | cytosol | 4.1.1.65 | BC73_RS01770 | -
G3PATI15: isopentadecanoyl-glycerol-3-phosphate O-acyltransferase | Glycerol 3-phosphate + H+ + fa3coa,Iso-C15:0 CoA Isopentadecanoyl-CoA => 1-isopentadecanoyl-sn-glycerol 3-phosphate (13-methyl-tetradecanoyl, iso-C15) + CoA | cytosol | 2.3.1.15 | (BC73_RS18635 or WP_001272796.1) or (BC73_RS17255 and BC73_RS06720) | -
ACOAAGPATI15: isopentadecanoyl-1-acylglycerol-3-phosphate O-acyltransferase | 1-isopentadecanoyl-sn-glycerol 3-phosphate (13-methyl-tetradecanoyl, iso-C15) + fa3coa,Iso-C15:0 CoA Isopentadecanoyl-CoA => CoA + H+ + 1,2-diisopentadecanoyl-sn-glycerol 3-phosphate (13-methyl-tetradecanoyl, iso-C15) | cytosol | 2.3.1.51 | WP_001302735.1 | -
DASYNI15: isopentadecanoyl-phosphatidate cytidylyltransferase | CTP + H+ + 1,2-diisopentadecanoyl-sn-glycerol 3-phosphate (13-methyl-tetradecanoyl, iso-C15) => CDP-1,2-diisopentadecanoylglycerol (13-methyl-tetradecanoyl, iso-C15) + Diphosphate | cytosol | 2.7.7.41 | BC73_RS23580 or BC73_RS15300 or WP_000922446.1 or WP_000890958.1 | -
PGSAI15: isopentadecanoyl-CDPdiacylglycerolsn-glycerol-3-phosphate 3-phosphatidyltransferase | CDP-1,2-diisopentadecanoylglycerol (13-methyl-tetradecanoyl, iso-C15) + Glycerol 3-phosphate => CMP + H+ + Phosphatidylglycerophosphate (13-methyltetradecanoyl, iso-C15) | cytosol | 2.7.8.5 | WP_001160187.1 or BC73_RS15295 or BC73_RS12835 | -
PGPPI15: isopentadecanoyl-Phosphatidylglycerophosphate phosphohydrolase | H2O + Phosphatidylglycerophosphate (13-methyltetradecanoyl, iso-C15) => Phosphatidylglycerol (13-methyltetradecanoyl, iso-C15) + phosphate | cytosol | 3.1.3.27 | (WP_000154043.1 or BC73_RS22200) or (BC73_RS14870 or WP_001256538.1) | -
PSSAI15: isopentadecanoyl-CDPdiacylglycerol-serine O-phosphatidyltransferase | CDP-1,2-diisopentadecanoylglycerol (13-methyl-tetradecanoyl, iso-C15) + L-serine => CMP + H+ + Phosphatidylserine (13-methyl-tetradecanoyl, iso-C15) | cytosol | 2.7.8.8 | BC73_RS09020 | -
PSDI15: isopentadecanoyl-phosphatidylserine decarboxylase | H+ + Phosphatidylserine (13-methyl-tetradecanoyl, iso-C15) => CO2 + Phosphatidylethanolamine (13-methyl-tetradecanoyl, iso-C15) | cytosol | 4.1.1.65 | BC73_RS01770 | -
G3PATI16: isohexadecanoyl-glycerol-3-phosphate O-acyltransferase | Glycerol 3-phosphate + H+ + fa6coa,Iso-C16:0 CoA Isohexadecanoyl-CoA => 1-isohexadecanoyl-sn-glycerol 3-phosphate (14-methyl-pentadecanoyl, iso-C16) + CoA | cytosol | 2.3.1.15 | (BC73_RS18635 or WP_001272796.1) or (BC73_RS17255 and BC73_RS06720) | -
ACOAAGPATI16: isohexadecanoyl-1-acylglycerol-3-phosphate O-acyltransferase | 1-isohexadecanoyl-sn-glycerol 3-phosphate (14-methyl-pentadecanoyl, iso-C16) + fa6coa,Iso-C16:0 CoA Isohexadecanoyl-CoA => CoA + H+ + 1,2-diisohexadecanoyl-sn-glycerol 3-phosphate (14-methyl-pentadecanoyl, iso-C16) | cytosol | 2.3.1.51 | WP_001302735.1 | -
DASYNI16: isohexadecanoyl-phosphatidate cytidylyltransferase | CTP + H+ + 1,2-diisohexadecanoyl-sn-glycerol 3-phosphate (14-methyl-pentadecanoyl, iso-C16) => CDP-1,2-diisohexadecanoylglycerol (14-methyl-pentadecanoyl, iso-C16) + Diphosphate | cytosol | 2.7.7.41 | WP_000922446.1 or BC73_RS15300 or WP_000890958.1 or BC73_RS23580 | -
PGSAI16: isohexadecanoyl-CDPdiacylglycerolsn-glycerol-3-phosphate 3-phosphatidyltransferase | CDP-1,2-diisohexadecanoylglycerol (14-methyl-pentadecanoyl, iso-C16) + Glycerol 3-phosphate => CMP + H+ + Phosphatidylglycerophosphate (14-methylpentadecanoyl, iso-C16) | cytosol | 2.7.8.5 | WP_001160187.1 or BC73_RS15295 or BC73_RS12835 | -
PGPPI16: isohexadecanoyl-Phosphatidylglycerophosphate phosphohydrolase | H2O + Phosphatidylglycerophosphate (14-methylpentadecanoyl, iso-C16) => Phosphatidylglycerol (14-methylpentadecanoyl, iso-C16) + phosphate | cytosol | 3.1.3.27 | (WP_000154043.1 or BC73_RS22200) or (WP_001256538.1 or BC73_RS14870) | -
PSSAI16: isohexadecanoyl-CDPdiacylglycerol-serine O-phosphatidyltransferase | CDP-1,2-diisohexadecanoylglycerol (14-methyl-pentadecanoyl, iso-C16) + L-serine => CMP + H+ + Phosphatidylserine (14-methyl-pentadecanoyl, iso-C16) | cytosol | 2.7.8.8 | BC73_RS09020 | -
PSDI16: isohexadecanoyl-phosphatidylserine decarboxylase | H+ + Phosphatidylserine (14-methyl-pentadecanoyl, iso-C16) => CO2 + Phosphatidylethanolamine (14-methyl-pentadecanoyl, iso-C16) | cytosol | 4.1.1.65 | BC73_RS01770 | -
G3PATI17: isoheptadecanoyl-glycerol-3-phosphate O-acyltransferase | Glycerol 3-phosphate + fa11coa, Iso-C17:0 CoA Isoheptadecanoyl-CoA => 1-isoheptadecanoyl-sn-glycerol 3-phosphate (15-methyl-hexadecanoyl, iso-C17) + CoA | cytosol | 2.3.1.15 | (WP_001272796.1 or BC73_RS18635) or (BC73_RS17255 and BC73_RS06720) | -
ACOAAGPATI17: isoheptadecanoyl-1-acylglycerol-3-phosphate O-acyltransferase | 1-isoheptadecanoyl-sn-glycerol 3-phosphate (15-methyl-hexadecanoyl, iso-C17) + fa11coa, Iso-C17:0 CoA Isoheptadecanoyl-CoA => CoA + 1,2-diisoheptadecanoyl-sn-glycerol 3-phosphate (15-methyl-hexadecanoyl, iso-C17) | cytosol | 2.3.1.51 | WP_001302735.1 | -
DASYNI17: isoheptadecanoyl-phosphatidate cytidylyltransferase | CTP + H+ + 1,2-diisoheptadecanoyl-sn-glycerol 3-phosphate (15-methyl-hexadecanoyl, iso-C17) => CDP-1,2-diisoheptadecanoylglycerol (15-methyl-hexadecanoyl, iso-C17) + Diphosphate | cytosol | 2.7.7.41 | WP_000890958.1 or BC73_RS15300 or WP_000922446.1 or BC73_RS23580 | -
PGSAI17: isoheptadecanoyl-CDPdiacylglycerolsn-glycerol-3-phosphate 3-phosphatidyltransferase | CDP-1,2-diisoheptadecanoylglycerol (15-methyl-hexadecanoyl, iso-C17) + Glycerol 3-phosphate => CMP + H+ + Phosphatidylglycerophosphate (15-methyl-hexadecanoyl, iso-C17) | cytosol | 2.7.8.5 | WP_001160187.1 or BC73_RS12835 or BC73_RS15295 | -
PGPPI17: isoheptadecanoyl-Phosphatidylglycerophosphate phosphohydrolase | H2O + Phosphatidylglycerophosphate (15-methyl-hexadecanoyl, iso-C17) => Phosphatidylglycerol (15-methyl-hexadecanoyl, iso-C17) + phosphate | cytosol | 3.1.3.27 | (BC73_RS22200 or WP_000154043.1) or (BC73_RS14870 or WP_001256538.1) | -
PSSAI17: isoheptadecanoyl-CDPdiacylglycerol-serine O-phosphatidyltransferase | CDP-1,2-diisoheptadecanoylglycerol (15-methyl-hexadecanoyl, iso-C17) + L-serine => CMP + H+ + Phosphatidylserine (15-methyl-hexadecanoyl, iso-C17) | cytosol | 2.7.8.8 | BC73_RS09020 | -
PSDI17: isoheptadecanoyl-phosphatidylserine decarboxylase | H+ + Phosphatidylserine (15-methyl-hexadecanoyl, iso-C17) => CO2 + Phosphatidylethanolamine (15-methyl-hexadecanoyl, iso-C17) | cytosol | 4.1.1.65 | BC73_RS01770 | -
G3PD1: Glycerol-3-Phosphate Dehydrogenase (NAD) | Glycerol 3-phosphate + NAD+ <=> Dihydroxyacetone phosphate + H+ + NADH | cytosol | 1.1.1.94 | BC73_RS04025 or BC73_RS04025 | -
ALKP: Alkaline Phosphatase | Dihydroxyacetone phosphate + H2O => glycerone + phosphate | cytosol | 3.1.3.1 | (BC73_RS22385 or WP_001301493.1) or (WP_000114286.1 or WP_000985542.1) | -
GPOAT: Acyl-CoA:glycerone-phosphate O-acyltransferase | Acyl coenzyme A + Dihydroxyacetone phosphate <=> 1-acylglycerone 3-phosphate(2-) + CoA + H+ | cytosol | - | BC73_RS18810 or WP_001122786.1 | -
G3PD2: glycerol-3-phosphate dehydrogenase (NADP) | Glycerol 3-phosphate + NADP+ => Dihydroxyacetone phosphate + H+ + NADPH | cytosol | 1.1.1.94 | BC73_RS04025 or BC73_RS04025 | -
G3PD5: glycerol-3-phosphate dehydrogenase (ubiquinone-8) | Glycerol 3-phosphate + Ubiquinone-8 => Dihydroxyacetone phosphate + Ubiquinol-8 | cytosol | 1.1.99.5 | WP_000448121.1 | -
G3PD6: glycerol-3-phosphate dehydrogenase (menaquinone-8) | Glycerol 3-phosphate + Menaquinone 8 => Dihydroxyacetone phosphate + Menaquinol 8 | cytosol | 1.1.99.5 | BC73_RS05105 or ((WP_000857257.1 or BC73_RS10610) and (BC73_RS10605 or WP_001209872.1)) | -
G3PD7: glycerol-3-phosphate dehydrogenase (demethylmenaquinone-8) | 2-Demethylmenaquinone 8 + Glycerol 3-phosphate => 2-Demethylmenaquinol 8 + Dihydroxyacetone phosphate | cytosol | 1.1.99.5 | BC73_RS05105 or ((BC73_RS10610 or WP_000857257.1) and (BC73_RS10605 or WP_001209872.1)) | -
G3PD8i: glycerol 3 phosphate dehydrogenase FAD irreversible | FAD + Glycerol 3-phosphate => Dihydroxyacetone phosphate + FADH2 | cytosol | - | (BC73_RS10605 or WP_001209872.1) or BC73_RS05105 or (WP_000857257.1 or BC73_RS10610) or WP_000448121.1 | -
r0245: Glycerol:NADP+ Oxidoreductase | Glycerol + NADP+ <=> D-Glyceraldehyde + H+ + NADPH | cytosol | 1.1.1.72 | WP_001186359.1 | -
PSSA140: Phosphatidylserine syntase (n-C14:0) | CDP-1,2-ditetradecanoylglycerol + L-serine => CMP + H+ + phosphatidylserine (ditetradecanoyl, n-C14:0) | cytosol | 2.7.8.8 | BC73_RS09020 | -
PSD140: Phosphatidylserine decarboxylase (n-C14:0) | H+ + phosphatidylserine (ditetradecanoyl, n-C14:0) => CO2 + phosphatidylethanolamine (ditetradecanoyl, n-C14:0) | cytosol | 4.1.1.65 | BC73_RS01770 | -
ALAAH: N-Acyl-L-amino-acid amidohydrolase | N-Acyl-L-amino acid + H2O <=> R total + H+ + L-2-Amino acid | cytosol | - | WP_001277793.1 | -
CHCOAL: 6-carboxyhexanoate-CoA ligase | ATP + CoA + Pimelate => AMP + Pimeloyl-CoA + Diphosphate | cytosol | 6.2.1.14 | - | -
DAGK120: diacylglycerol kinase (n-C12:0) | 1,2-Diacyl-sn-glycerol (didodecanoyl, n-C12:0) + ATP => ADP + H+ + 1,2-didodecanoyl-sn-glycerol 3-phosphate | cytosol | 2.7.1.107 | WP_000002907.1 or BC73_RS17850 or WP_000024297.1 or BC73_RS18630 | -
DAGK140: diacylglycerol kinase (n-C14:0) | 1,2-Diacyl-sn-glycerol (ditetradecanoyl, n-C14:0) + ATP => ADP + H+ + 1,2-ditetradecanoyl-sn-glycerol 3-phosphate | cytosol | 2.7.1.107 | WP_000002907.1 or BC73_RS17850 or WP_000024297.1 or BC73_RS18630 | -
DAGK141: diacylglycerol kinase (n-C14:1) | 1,2-Diacyl-sn-glycerol (ditetradec-7-enoyl, n-C14:1) + ATP => ADP + H+ + 1,2-ditetradec-7-enoyl-sn-glycerol 3-phosphate | cytosol | 2.7.1.107 | BC73_RS18630 or WP_000024297.1 or BC73_RS17850 or WP_000002907.1 | -
DAGK160: diacylglycerol kinase (n-C16:0) | 1,2-Diacyl-sn-glycerol (dihexadecanoyl, n-C16:0) + ATP => ADP + H+ + 1,2-dihexadecanoyl-sn-glycerol 3-phosphate | cytosol | 2.7.1.107 | WP_000002907.1 or BC73_RS17850 or WP_000024297.1 or BC73_RS18630 | -
DAGK161: diacylglycerol kinase (n-C16:1) | 1,2-Diacyl-sn-glycerol (dihexadec-9-enoyl, n-C16:1) + ATP => ADP + H+ + 1,2-dihexadec-9-enoyl-sn-glycerol 3-phosphate | cytosol | 2.7.1.107 | WP_000002907.1 or BC73_RS17850 or WP_000024297.1 or BC73_RS18630 | -
DAGK180: diacylglycerol kinase (n-C18:0) | 1,2-Diacyl-sn-glycerol (dioctadecanoyl, n-C18:0) + ATP => ADP + H+ + 1,2-dioctadecanoyl-sn-glycerol 3-phosphate | cytosol | 2.7.1.107 | WP_000024297.1 or BC73_RS18630 or WP_000002907.1 or BC73_RS17850 | -
DAGK181: diacylglycerol kinase (n-C18:1) | 1,2-Diacyl-sn-glycerol (dioctadec-11-enoyl, n-C18:1) + ATP => ADP + H+ + 1,2-dioctadec-11-enoyl-sn-glycerol 3-phosphate | cytosol | 2.7.1.107 | WP_000002907.1 or BC73_RS17850 or WP_000024297.1 or BC73_RS18630 | -
EPCTX: Ethanolamine-Phosphate Cytidylyltransferase | (2-Aminoethyl)phosphonate + CTP + H+ => CMP-2-aminoethylphosphonate + Diphosphate | cytosol | 2.7.7.14 | BC73_RS20725 | -
GPDDA1: Glycerophosphodiester Phosphodiesterase (Glycerophosphocholine) | sn-Glycero-3-phosphocholine + H2O => Choline + Glycerol 3-phosphate + H+ | cytosol | 3.1.4.2, 3.1.4.46 | (BC73_RS04995 or WP_000779084.1 or WP_000073575.1) or BC73_RS10620 | -
CHOLDH: Choline dehydrogenase (NADP) | Choline + NADP+ <=> betaine aldehyde + H+ + NADPH | cytosol | - | BC73_RS22650 or BC73_RS01290 or BC73_RS16190 or BC73_RS21630 or BC73_RS04125 | -
HMR_0634: Phosphatidylcholine:Sterol O-Acyltransferase | cholesterol + Phosphatidylcholine => lysophosphatidylcholine + cholesterol ester | cytosol | 2.3.1.43 | BC73_RS19915 or WP_000118816.1 | -
LPCHOL23AM: Lysolecithin 2,3-acylmutase | 2-Acyl-Sn-Glycero-3-Phosphocholine <=> lysophosphatidylcholine | cytosol | - | WP_000071140.1 or BC73_RS06150 | -
IAHDGK: anteisoheptadecanoyl-Diacylglycerol kinase | 1,2-Dianteisoheptadecanoyl-sn-glycerol + ATP => ADP + H+ + 1,2-dianteisoheptadecanoyl-sn-glycerol 3-phosphate (14-methyl-hexadecanoyl, anteiso-C17) | cytosol | 2.7.1.107 | WP_000024297.1 or BC73_RS18630 or WP_000002907.1 or BC73_RS17850 | -
IAPDGK: anteisopentadecanoyl-Diacylglycerol kinase | 1,2-Dianteisopentadecanoyl-sn-glycerol + ATP => ADP + H+ + 1,2-dianteisopentadecanoyl-sn-glycerol 3-phosphate (12-methyl-tetradecanoyl, anteiso-C15) | cytosol | 2.7.1.107 | WP_000002907.1 or BC73_RS17850 or WP_000024297.1 or BC73_RS18630 | -
IHDGK: isoheptadecanoyl-Diacylglycerol kinase | 1,2-Diisoheptadecanoyl-sn-glycerol + ATP => ADP + H+ + 1,2-diisoheptadecanoyl-sn-glycerol 3-phosphate (15-methyl-hexadecanoyl, iso-C17) | cytosol | 2.7.1.107 | BC73_RS17850 or WP_000002907.1 or BC73_RS18630 or WP_000024297.1 | -
IHXDGK: isohexadecanoyl-Diacylglycerol kinase | 1,2-Diisohexadecanoyl-sn-glycerol + ATP => ADP + H+ + 1,2-diisohexadecanoyl-sn-glycerol 3-phosphate (14-methyl-pentadecanoyl, iso-C16) | cytosol | 2.7.1.107 | BC73_RS18630 or WP_000024297.1 or BC73_RS17850 or WP_000002907.1 | -
IPDGK: isopentadecanoyl-Diacylglycerol kinase | 1,2-Diisopentadecanoyl-sn-glycerol + ATP => ADP + H+ + 1,2-diisopentadecanoyl-sn-glycerol 3-phosphate (13-methyl-tetradecanoyl, iso-C15) | cytosol | 2.7.1.107 | WP_000002907.1 or BC73_RS17850 or WP_000024297.1 or BC73_RS18630 | -
ITDGK: isotetradecanoyl-Diacylglycerol kinase | 1,2-Diisotetradecanoyl-sn-glycerol + ATP => ADP + H+ + 1,2-diisotetradecanoyl-sn-glycerol 3-phosphate (12-methyl-tridecanoyl, iso-C14) | cytosol | 2.7.1.107 | WP_000024297.1 or BC73_RS18630 or WP_000002907.1 or BC73_RS17850 | -
LPLIPAL1E120: Lysophospholipase L1 (2-acylglycerophosphoethanolamine, n-C12:0) | 1-Acyl-sn-glycero-3-phosphoethanolamine (n-C12:0) + H2O => laurate + sn-Glycero-3-phosphoethanolamine + H+ | cytosol | 3.1.1.5 | BC73_RS24135 or WP_000487652.1 | -
GPDDA2: Glycerophosphodiester phosphodiesterase (Glycerophosphoethanolamine) | sn-Glycero-3-phosphoethanolamine + H2O => Ethanolamine + Glycerol 3-phosphate + H+ | cytosol | 3.1.4.46 | (WP_000073575.1 or WP_000779084.1 or BC73_RS04995) or BC73_RS10620 | -
LPLIPAL1E140: Lysophospholipase L1 (2-acylglycerophosphoethanolamine, n-C14:0) | 1-Acyl-sn-glycero-3-phosphoethanolamine (n-C14:0) + H2O => sn-Glycero-3-phosphoethanolamine + H+ + tetradecanoate (n-C14:0) | cytosol | 3.1.1.5 | WP_000487652.1 or BC73_RS24135 | -
LPLIPAL1E141: Lysophospholipase L1 (2-acylglycerophosphoethanolamine, n-C14:1) | 1-Acyl-sn-glycero-3-phosphoethanolamine (n-C14:1) + H2O => sn-Glycero-3-phosphoethanolamine + H+ + tetradecenoate (n-C14:1) | cytosol | 3.1.1.5 | BC73_RS24135 or WP_000487652.1 | -
LPLIPAL1E160: Lysophospholipase L1 (2-acylglycerophosphoethanolamine, n-C16:0) | 1-Acyl-sn-glycero-3-phosphoethanolamine (n-C16:0) + H2O => sn-Glycero-3-phosphoethanolamine + H+ + Hexadecanoate (n-C16:0) | cytosol | 3.1.1.5 | BC73_RS24135 or WP_000487652.1 | -
LPLIPAL1E161: Lysophospholipase L1 (2-acylglycerophosphoethanolamine, n-C16:1) | 1-Acyl-sn-glycero-3-phosphoethanolamine (n-C16:1) + H2O => sn-Glycero-3-phosphoethanolamine + H+ + Hexadecenoate (n-C16:1) | cytosol | 3.1.1.5 | BC73_RS24135 or WP_000487652.1 | -
LPLIPAL1E180: Lysophospholipase L1 (2-acylglycerophosphoethanolamine, n-C18:0) | 1-Acyl-sn-glycero-3-phosphoethanolamine (n-C18:0) + H2O => sn-Glycero-3-phosphoethanolamine + H+ + octadecanoate (n-C18:0) | cytosol | 3.1.1.5 | WP_000487652.1 or BC73_RS24135 | -
LPLIPAL1E181: Lysophospholipase L1 (2-acylglycerophosphoethanolamine, n-C18:1) | 1-Acyl-sn-glycero-3-phosphoethanolamine (n-C18:1) + H2O => sn-Glycero-3-phosphoethanolamine + H+ + octadecenoate (n-C18:1) | cytosol | 3.1.1.5 | BC73_RS24135 or WP_000487652.1 | -
LPLIPAL1G120: Lysophospholipase L1 (2-acylglycerophosphoglycerol, n-C12:0) | 1-Acyl-sn-glycero-3-phosphoglycerol (n-C12:0) + H2O => laurate + Glycerophosphoglycerol + H+ | cytosol | 3.1.1.5 | WP_000487652.1 or BC73_RS24135 | -
GPDDA4: Glycerophosphodiester phosphodiesterase (Glycerophosphoglycerol) | Glycerophosphoglycerol + H2O => Glycerol 3-phosphate + Glycerol + H+ | cytosol | 3.1.4.46 | (WP_000779084.1 or BC73_RS04995 or WP_000073575.1) or BC73_RS10620 | -
LPLIPAL1G140: Lysophospholipase L1 (2-acylglycerophosphoglycerol, n-C14:0) | 1-Acyl-sn-glycero-3-phosphoglycerol (n-C14:0) + H2O => Glycerophosphoglycerol + H+ + tetradecanoate (n-C14:0) | cytosol | 3.1.1.5 | WP_000487652.1 or BC73_RS24135 | -
LPLIPAL1G141: Lysophospholipase L1 (2-acylglycerophosphoglycerol, n-C14:1) | 1-Acyl-sn-glycero-3-phosphoglycerol (n-C14:1) + H2O => Glycerophosphoglycerol + H+ + tetradecenoate (n-C14:1) | cytosol | 3.1.1.5 | WP_000487652.1 or BC73_RS24135 | -
LPLIPAL1G160: Lysophospholipase L1 (2-acylglycerophosphoglycerol, n-C16:0) | 1-Acyl-sn-glycero-3-phosphoglycerol (n-C16:0) + H2O => Glycerophosphoglycerol + H+ + Hexadecanoate (n-C16:0) | cytosol | 3.1.1.5 | WP_000487652.1 or BC73_RS24135 | -
LPLIPAL1G161: Lysophospholipase L1 (2-acylglycerophosphoglycerol, n-C16:1) | 1-Acyl-sn-glycero-3-phosphoglycerol (n-C16:1) + H2O => Glycerophosphoglycerol + H+ + Hexadecenoate (n-C16:1) | cytosol | 3.1.1.5 | WP_000487652.1 or BC73_RS24135 | -
LPLIPAL1G180: Lysophospholipase L1 (2-acylglycerophosphoglycerol, n-C18:0) | 1-Acyl-sn-glycero-3-phosphoglycerol (n-C18:0) + H2O => Glycerophosphoglycerol + H+ + octadecanoate (n-C18:0) | cytosol | 3.1.1.5 | BC73_RS24135 or WP_000487652.1 | -
LPLIPAL1G181: Lysophospholipase L1 (2-acylglycerophosphoglycerol, n-C18:1) | 1-Acyl-sn-glycero-3-phosphoglycerol (n-C18:1) + H2O => Glycerophosphoglycerol + H+ + octadecenoate (n-C18:1) | cytosol | 3.1.1.5 | BC73_RS24135 or WP_000487652.1 | -
LPLIPAL2A120: Lysophospholipase L2 (2-acylglycerophosphotidate, n-C12:0) | 2-dodecanoyl-sn-glycerol 3-phosphate + H2O => laurate + Glycerol 3-phosphate + 2 H+ | cytosol | 3.1.1.5 | WP_000487652.1 or BC73_RS24135 | -
LPLIPAL2A140: Lysophospholipase L2 (2-acylglycerophosphotidate, n-C14:0) | 2-tetradecanoyl-sn-glycerol 3-phosphate + H2O => Glycerol 3-phosphate + 2 H+ + tetradecanoate (n-C14:0) | cytosol | 3.1.1.5 | WP_000487652.1 or BC73_RS24135 | -
LPLIPAL2A141: Lysophospholipase L2 (2-acylglycerophosphotidate, n-C14:1) | 2-tetradec-7-enoyl-sn-glycerol 3-phosphate + H2O => Glycerol 3-phosphate + 2 H+ + tetradecenoate (n-C14:1) | cytosol | 3.1.1.5 | BC73_RS24135 or WP_000487652.1 | -
LPLIPAL2A160: Lysophospholipase L2 (2-acylglycerophosphotidate, n-C16:0) | 2-hexadecanoyl-sn-glycerol 3-phosphate + H2O => Glycerol 3-phosphate + 2 H+ + Hexadecanoate (n-C16:0) | cytosol | 3.1.1.5 | BC73_RS24135 or WP_000487652.1 | -
LPLIPAL2A161: Lysophospholipase L2 (2-acylglycerophosphotidate, n-C16:1) | 2-hexadec-9-enoyl-sn-glycerol 3-phosphate + H2O => Glycerol 3-phosphate + 2 H+ + Hexadecenoate (n-C16:1) | cytosol | 3.1.1.5 | WP_000487652.1 or BC73_RS24135 | -
LPLIPAL2A180: Lysophospholipase L2 (2-acylglycerophosphotidate, n-C18:0) | 2-octadecanoyl-sn-glycerol 3-phosphate + H2O => Glycerol 3-phosphate + 2 H+ + octadecanoate (n-C18:0) | cytosol | 3.1.1.5 | BC73_RS24135 or WP_000487652.1 | -
LPLIPAL2A181: Lysophospholipase L2 (2-acylglycerophosphotidate, n-C18:1) | 2-octadec-11-enoyl-sn-glycerol 3-phosphate + H2O => Glycerol 3-phosphate + 2 H+ + octadecenoate (n-C18:1) | cytosol | 3.1.1.5 | WP_000487652.1 or BC73_RS24135 | -
LPLIPAL2E120: Lysophospholipase L2 (2-acylglycerophosphoethanolamine, n-C12:0) | 2-Acyl-sn-glycero-3-phosphoethanolamine (n-C12:0) + H2O => laurate + sn-Glycero-3-phosphoethanolamine + H+ | cytosol | 3.1.1.5 | BC73_RS24135 or WP_000487652.1 | -
LPLIPAL2E140: Lysophospholipase L2 (2-acylglycerophosphoethanolamine, n-C14:0) | 2-Acyl-sn-glycero-3-phosphoethanolamine (n-C14:0) + H2O => sn-Glycero-3-phosphoethanolamine + H+ + tetradecanoate (n-C14:0) | cytosol | 3.1.1.5 | WP_000487652.1 or BC73_RS24135 | -
LPLIPAL2E141: Lysophospholipase L2 (2-acylglycerophosphoethanolamine, n-C14:1) | 2-Acyl-sn-glycero-3-phosphoethanolamine (n-C14:1) + H2O => sn-Glycero-3-phosphoethanolamine + H+ + tetradecenoate (n-C14:1) | cytosol | 3.1.1.5 | BC73_RS24135 or WP_000487652.1 | -
LPLIPAL2E160: Lysophospholipase L2 (2-acylglycerophosphoethanolamine, n-C16:0) | 2-Acyl-sn-glycero-3-phosphoethanolamine (n-C16:0) + H2O => sn-Glycero-3-phosphoethanolamine + H+ + Hexadecanoate (n-C16:0) | cytosol | 3.1.1.5 | WP_000487652.1 or BC73_RS24135 | -
LPLIPAL2E161: Lysophospholipase L2 (2-acylglycerophosphoethanolamine, n-C16:1) | 2-Acyl-sn-glycero-3-phosphoethanolamine (n-C16:1) + H2O => sn-Glycero-3-phosphoethanolamine + H+ + Hexadecenoate (n-C16:1) | cytosol | 3.1.1.5 | WP_000487652.1 or BC73_RS24135 | -
LPLIPAL2E180: Lysophospholipase L2 (2-acylglycerophosphoethanolamine, n-C18:0) | 2-Acyl-sn-glycero-3-phosphoethanolamine (n-C18:0) + H2O => sn-Glycero-3-phosphoethanolamine + H+ + octadecanoate (n-C18:0) | cytosol | 3.1.1.5 | BC73_RS24135 or WP_000487652.1 | -
LPLIPAL2E181: Lysophospholipase L2 (2-acylglycerophosphoethanolamine, n-C18:1) | 2-Acyl-sn-glycero-3-phosphoethanolamine (n-C18:1) + H2O => sn-Glycero-3-phosphoethanolamine + H+ + octadecenoate (n-C18:1) | cytosol | 3.1.1.5 | BC73_RS24135 or WP_000487652.1 | -
LPLIPAL2G120: Lysophospholipase L2 (2-acylglycerophosphoglycerol, n-C12:0) | 2-Acyl-sn-glycero-3-phosphoglycerol (n-C12:0) + H2O => laurate + Glycerophosphoglycerol + H+ | cytosol | 3.1.1.5 | BC73_RS24135 or WP_000487652.1 | -
LPLIPAL2G140: Lysophospholipase L2 (2-acylglycerophosphoglycerol, n-C14:0) | 2-Acyl-sn-glycero-3-phosphoglycerol (n-C14:0) + H2O => Glycerophosphoglycerol + H+ + tetradecanoate (n-C14:0) | cytosol | 3.1.1.5 | WP_000487652.1 or BC73_RS24135 | -
LPLIPAL2G141: Lysophospholipase L2 (2-acylglycerophosphoglycerol, n-C14:1) | 2-Acyl-sn-glycero-3-phosphoglycerol (n-C14:1) + H2O => Glycerophosphoglycerol + H+ + tetradecenoate (n-C14:1) | cytosol | 3.1.1.5 | WP_000487652.1 or BC73_RS24135 | -
LPLIPAL2G160: Lysophospholipase L2 (2-acylglycerophosphoglycerol, n-C16:0) | 2-Acyl-sn-glycero-3-phosphoglycerol (n-C16:0) + H2O => Glycerophosphoglycerol + H+ + Hexadecanoate (n-C16:0) | cytosol | 3.1.1.5 | WP_000487652.1 or BC73_RS24135 | -
LPLIPAL2G161: Lysophospholipase L2 (2-acylglycerophosphoglycerol, n-C16:1) | 2-Acyl-sn-glycero-3-phosphoglycerol (n-C16:1) + H2O => Glycerophosphoglycerol + H+ + Hexadecenoate (n-C16:1) | cytosol | 3.1.1.5 | BC73_RS24135 or WP_000487652.1 | -
LPLIPAL2G180: Lysophospholipase L2 (2-acylglycerophosphoglycerol, n-C18:0) | 2-Acyl-sn-glycero-3-phosphoglycerol (n-C18:0) + H2O => Glycerophosphoglycerol + H+ + octadecanoate (n-C18:0) | cytosol | 3.1.1.5 | WP_000487652.1 or BC73_RS24135 | -
LPLIPAL2G181: Lysophospholipase L2 (2-acylglycerophosphoglycerol, n-C18:1) | 2-Acyl-sn-glycero-3-phosphoglycerol (n-C18:1) + H2O => Glycerophosphoglycerol + H+ + octadecenoate (n-C18:1) | cytosol | 3.1.1.5 | BC73_RS24135 or WP_000487652.1 | -
SERPEAPH: Serine-phosphoethanolamine ethanolaminephosphohydrolase | H2O + Serine phosphoethanolamine <=> O-phosphonatoethanaminium(1-) + H+ + L-serine | cytosol | - | BC73_RS06835 | -
PETHCT: Phosphoethanolamine Cytidyltransferase | CTP + O-phosphonatoethanaminium(1-) + H+ => CDP-ethanolamine(1-) + Diphosphate | cytosol | 2.7.7.14 | BC73_RS20725 | -
AGLPET: Alkyl Acylglycerol Phosphoethanolamine Transferase | 1-alkyl 2-acylglycerol + CDP-ethanolamine(1-) + H+ => 1-alkyl 2-acylglycerol 3-phosphoethanolamine + CMP + H2O | cytosol | - | BC73_RS00295 or WP_000964134.1 | -
r0480: S-Adenosyl-L-Methionine:Ethanolamine-Phosphate N-Methyltransferase | S-Adenosyl-L-methionine + O-phosphonatoethanaminium(1-) <=> N-methylethanolaminium phosphate(1-) + S-Adenosyl-L-homocysteine + H+ | cytosol | 2.1.1.103 | WP_000138985.1 | -
MEAPCT: CTP:N-methylethanolamine-phosphate cytidylyltransferase | N-methylethanolaminium phosphate(1-) + CTP + H+ <=> CDP-N-methylethanolamine + Diphosphate | cytosol | - | WP_000246158.1 or BC73_RS08495 | -